A KEGG organism pathway
Organism: Listeria monocytogenes CFSAN006122 (Prokaryotes > Bacteria > Bacilli > Listeria)
Genes are placed on KEGG's reference pathway by orthology. The organism may not use every step.

Reactions:
- L-Glutamate => L-Glutamyl 5-phosphate. ATP + L-Glutamate <=> ADP + L-Glutamyl 5-phosphate (R00239, EC 2.7.2.11). Catalysed by glutamate 5-kinase: proB (Y193_09400).
- L-Glutamyl 5-phosphate => L-Glutamate 5-semialdehyde. L-Glutamate 5-semialdehyde + Orthophosphate + NADP+ <=> L-Glutamyl 5-phosphate + NADPH + H+ (R03313, EC 1.2.1.41). Catalysed by glutamate-5-semialdehyde dehydrogenase: Y193_09405.

This pathway is Carbapenem biosynthesis - Listeria monocytogenes CFSAN006122.
KEGG pathway lmv00332
Class: Metabolism > Biosynthesis of other secondary metabolites
